Tyrosine metabolism in Saccharomyces cerevisiae S288C
Subsystem of The Consensus Genome-Scale Metabolic Model of Yeast (hongzhonglu/digital_cell_course), a genome-scale metabolic model of Saccharomyces cerevisiae S288C. It holds 9 reactions and 5 genes.

- H+ + indol-3-ylacetaldehyde + NADH → NAD + tryptophol in the cytoplasm. aldehyde dehydrogenase (tryptophol, NAD) (EC 1.1.1.-, 1.1.1.1, 1.1.1.284), encoded by ADH5 [YBR145W] or SFA1 [YDL168W] or ADH1 [YOL086C]. PMID 12702265. KEGG R02679; MetaNetX MNXR95724.
- formaldehyde + glutathione + NAD → H+ + NADH + S-formylglutathione in the cytoplasm. formaldehyde dehydrogenase (EC 1.1.1.-, 1.1.1.1, 1.1.1.284), encoded by SFA1 [YDL168W]. MetaNetX MNXR99236.
- 3-(4-hydroxyphenyl)pyruvate + L-glutamate ⇌ 2-oxoglutarate + L-tyrosine in the cytoplasm. tyrosine transaminase (EC 2.6.1.39, 2.6.1.57), encoded by ARO8 [YGL202W]. PMID 9491082, 9491083. KEGG R00734; MetaNetX MNXR105000.
- 3-(4-hydroxyphenyl)pyruvate + L-glutamate → 2-oxoglutarate + L-tyrosine in the peroxisome. tyrosine transaminase (EC 2.6.1.1), encoded by AAT2 [YLR027C]. KEGG R00734; MetaNetX MNXR105000.
- H2O + O(4)-phospho-L-tyrosine → L-tyrosine + phosphate in the cytoplasm. acid phosphatase / phosphotransferase, no gene assigned. MetaNetX MNXR104998. added after the Biolog update (PR #149); rhea:30863;O(4)-phospho-L-tyrosine_P Source
- 3-(4-hydroxyphenyl)pyruvate + oxygen → CO2 + homogentisate in the cytoplasm. 4-Hydroxyphenylpyruvate:oxygen oxidoreductase (hydroxylating,decarboxylating) (EC 1.13.11.27), no gene assigned. KEGG R02521; MetaNetX MNXR94843. added after the Biolog update (PR #149); rhea:16189;L-tyrosine_N Source
- oxygen + homogentisate → H+ + 4-maleylacetoacetate in the cytoplasm. Homogentisate:oxygen 1,2-oxidoreductase (decyclizing) (EC 1.13.11.5), no gene assigned. KEGG R02519; MetaNetX MNXR100628. added after the Biolog update (PR #149); rhea:15449;L-tyrosine_N Source
- 4-maleylacetoacetate → 4-fumarylacetoacetate in the cytoplasm. 4-Maleylacetoacetate cis-trans-isomerase (EC 5.2.1.2), no gene assigned. KEGG R03181; MetaNetX MNXR101325. added after the Biolog update (PR #149); rhea:14817;L-tyrosine_N Source
- H2O + 4-fumarylacetoacetate → fumarate + H+ + acetoacetate in the cytoplasm. 4-fumarylacetoacetate fumarylhydrolase (EC 3.7.1.2), no gene assigned. KEGG R01364; MetaNetX MNXR99706. added after the Biolog update (PR #149); rhea:10244;L-tyrosine_N Source